One subsystem of Path2Models BMID000000142132, a genome-scale metabolic model of Escherichia coli O78:H11 (strain H10407 / ETEC): 20 reactions and 39 genes.
The model assigns no subsystems; reactions are grouped by the KEGG pathway of their KEGG reaction, so a group may be only a fragment of its pathway. Arrows are two-way because the pipeline did not curate directions.

1. Butanoyl-CoA:oxygen 2-oxidoreductase, EC 1.3.3.6, 1.3.8.1, 1.3.8.7, 1.3.99.-, 1.3.99.2, 1.3.99.3
   H(+) + crotonoyl-CoA(4-) + FADH2 ⇌ H(+) + butanoyl-CoA + FAD  (intracellular)
   Genes: ETEC_0246
   KEGG R01175

2. butanal:NAD+ oxidoreductase (CoA-acylating), EC 1.2.1.10, 1.2.1.57
   H(+) + NADH(2-) + butanoyl-CoA ⇌ butanal + CoA + NAD(+)  (intracellular)
   Genes: ETEC_0407 or ETEC_1343
   KEGG R01172

3. (S)-3-Hydroxybutanoyl-CoA:NAD+ oxidoreductase, EC 1.1.1.157, 1.1.1.211, 1.1.1.35
   H(+) + NADH(2-) + acetoacetyl-CoA(4-) ⇌ (S)-3-hydroxybutanoyl-CoA(4-) + NAD(+)  (intracellular)
   Genes: ETEC_2476 or ETEC_4121 or ETEC_1470
   KEGG R01975

4. (S)-3-Hydroxybutanoyl-CoA hydro-lyase, EC 4.2.1.-, 4.2.1.116, 4.2.1.17, 4.2.1.55
   H2O + crotonoyl-CoA(4-) ⇌ (S)-3-hydroxybutanoyl-CoA(4-)  (intracellular)
   Genes: ETEC_1468 or ETEC_2476 or ETEC_4121
   KEGG R03026

5. (S)-3-Hydroxybutanoyl-CoA 3-epimerase, EC 5.1.2.3
   (R)-3-hydroxybutanoyl-CoA(4-) ⇌ (S)-3-hydroxybutanoyl-CoA(4-)  (intracellular)
   Genes: ETEC_2476 or ETEC_4121
   KEGG R03276

6. (S)-3-Hydroxybutanoyl-CoA:NADP+ oxidoreductase, EC 1.1.1.157, 1.1.1.35
   H(+) + acetoacetyl-CoA(4-) + NADPH ⇌ (S)-3-hydroxybutanoyl-CoA(4-) + NADP(+)  (intracellular)
   Genes: ETEC_1470 or ETEC_2476 or ETEC_4121
   KEGG R01976

7. Succinate-semialdehyde:NADP+ oxidoreductase, EC 1.2.1.16, 1.2.1.79
   2 H(+) + succinate(2-) + NADPH ⇌ 4-oxobutanoate + H2O + NADP(+)  (intracellular)
   Genes: ETEC_2858
   KEGG R00714

8. Succinate-semialdehyde:NAD+ oxidoreductase, EC 1.2.1.16, 1.2.1.24
   2 H(+) + NADH(2-) + succinate(2-) ⇌ 4-oxobutanoate + H2O + NAD(+)  (intracellular)
   Genes: ETEC_2858
   KEGG R00713

9. (R)-Malate:NAD+ oxidoreductase (decarboxylating), EC 1.1.1.83
   (R)-malate(2-) + NAD(+) ⇌ NADH(2-) + CO(2) + pyruvate  (intracellular)
   Genes: ETEC_1832
   KEGG R00215

10. L-glutamate 1-carboxy-lyase (4-aminobutanoate-forming), EC 4.1.1.15, 4.1.1.19
   H(+) + L-glutamate ⇌ CO(2) + 4-aminobutanoate  (intracellular)
   Genes: ETEC_1563 or ETEC_3763
   KEGG R00261

11. 4-aminobutanoate:2-oxoglutarate aminotransferase, EC 2.6.1.19
   4-oxobutanoate + L-glutamate ⇌ 4-aminobutanoate + 2-oxoglutarate  (intracellular)
   Genes: ETEC_1406 or ETEC_2859
   KEGG R01648

12. 4-aminobutyrate transaminase (pyruvate dependent), EC 2.6.1.-, 2.6.1.96
   4-oxobutanoate + L-alanine zwitterion ⇌ 4-aminobutanoate + pyruvate  (intracellular)
   Genes: ETEC_1406 or ETEC_2859
   KEGG R10178

13. pyruvate:pyruvate acetaldehydetransferase (decarboxylating), EC 2.2.1.6, 4.1.3.18
   H(+) + 2 pyruvate ⇌ CO(2) + 2-acetyllactate  (intracellular)
   Genes: ETEC_0076 or ETEC_0077 or ETEC_3964 or ETEC_3965 or ETEC_4051 or ETEC_4052
   KEGG R00006, R00226

14. pyruvate:ferredoxin 2-oxidoreductase (CoA-acetylating), EC 1.2.7.-, 1.2.7.1
   H(+) + CO(2) + reduced ferredoxin + acetyl-CoA(4-) ⇌ CoA + oxidized ferredoxin + pyruvate  (intracellular)
   Genes: ETEC_0110 or ETEC_0111 or ETEC_0112 or ETEC_0890 or ETEC_0971 or ETEC_3382 or ETEC_4219 or ETEC_1452
   KEGG R01196

15. Acetyl-CoA:formate C-acetyltransferase, EC 1.97.1.4, 2.3.1.54
   CoA + pyruvate ⇌ acetyl-CoA(4-) + formate  (intracellular)
   Genes: ETEC_0890 or ETEC_0971 or ETEC_3382 or ETEC_4219 or ETEC_0110 or ETEC_0111 or ETEC_0112
   KEGG R00212

16. Acetyl-CoA:acetyl-CoA C-acetyltransferase, EC 2.3.1.16, 2.3.1.9
   CoA + acetoacetyl-CoA(4-) ⇌ 2 acetyl-CoA(4-)  (intracellular)
   Genes: ETEC_2358 or ETEC_3031
   KEGG R00238

17. Butanoyl-CoA:acetate CoA-transferase, EC 2.8.3.8
   acetyl-CoA(4-) + butyrate ⇌ butanoyl-CoA + acetate  (intracellular)
   Genes: ETEC_2355 or ETEC_2356
   KEGG R01179

18. Butanoyl-CoA:(acceptor) 2,3-oxidoreductase, EC 1.3.1.44, 1.3.8.1, 1.3.99.2
   H(+) + NADH(2-) + crotonoyl-CoA(4-) ⇌ butanoyl-CoA + NAD(+)  (intracellular)
   Genes: ETEC_0246
   KEGG R01171

19. Butanoate:CoA ligase (AMP-forming), EC 6.2.1.2, 6.2.1.30
   diphosphate(3-) + AMP + butanoyl-CoA ⇌ CoA + ATP + butyrate  (intracellular)
   Genes: ETEC_2355 or ETEC_2356
   KEGG R01176

20. Succinate:ubiquinone oxidoreductase, EC 1.3.5.1
   succinate(2-) + Ubiquinone ⇌ Ubiquinol + fumarate(2-)  (intracellular)
   Genes: ETEC_0732 or ETEC_0733 or ETEC_0734 or ETEC_0735 or ETEC_4500 or ETEC_4501 or ETEC_4502 or ETEC_4503
   KEGG R02164

Subsystem: Butanoate metabolism